AAA278O22Balanced (celawson87/reverseEcology), a genome-scale metabolic model of an organism or community that the file does not name: subsystems with one or two reactions (part 1 of 2)

Threonine degradation|Glycine Biosynthesis
1. L-Threonine acetaldehyde-lyase, EC 4.1.2.5
   L-Threonine <=> Acetaldehyde + Glycine  (cytoplasm)
   Genes: kb|g.236177.CDS.1001
2. L-Threonine:NAD+ oxidoreductase, EC 1.1.1.103
   L-Threonine + NAD <=> H+ + NADH + L-2-Amino-acetoacetate  (cytoplasm)
   Genes: kb|g.236177.CDS.201

Xylose utilization|Ribitol, Xylitol, Arabitol, Mannitol and Sorbitol utilization|Sugar utilization in Thermotogales
1. ATP:D-xylulose 5-phosphotransferase, EC 2.7.1.17
   ATP + D-Lyxulose <=> D-Xylulose5-phosphate + ADP  (cytoplasm)
   Genes: kb|g.236177.CDS.997

Peptidoglycan Biosynthesis|UDP-N-acetylmuramate from Fructose-6-phosphate Biosynthesis|Sialic Acid Metabolism
1. Acetyl-CoA:D-glucosamine-1-phosphate N-acetyltransferase, EC 2.3.1.157, 2.3.1.4
   D-Glucosamine1-phosphate + Acetyl-CoA => CoA + H+ + N-Acetyl-D-glucosamine1-phosphate  (cytoplasm)
   Genes: kb|g.236177.CDS.1065 and kb|g.236177.CDS.1065

Sulfate assimilation|Methionine Biosynthesis
1. O-Acetyl-L-homoserine acetate-lyase (adding methanethiol), EC 2.5.1.49
   O-Acetyl-L-homoserine + H2S2O3 + trdrd => trdox + Homocysteine + Sulfite + Acetate  (cytoplasm)
   Genes: kb|g.236177.CDS.317 or kb|g.236177.CDS.131
2. O-Acetyl-L-homoserine acetate-lyase (adding methanethiol), EC 2.5.1.49, 4.2.99.8, 4.2.99.10
   O-Acetyl-L-homoserine + H2S => H+ + Homocysteine + Acetate  (cytoplasm)
   Genes: kb|g.236177.CDS.317 or kb|g.236177.CDS.131

Dehydrogenase complexes|Protein degradation
1. aminopeptidase
   H+ + H2O + met-L-ala-L <=> L-Methionine + L-Alanine  (cytoplasm)
   Genes: kb|g.236177.CDS.723 or kb|g.236177.CDS.919 or kb|g.236177.CDS.420

Campylobacter Iron Metabolism
1. magnesium transport in/out via permease (no H+), EC 1.A.35.-.-
   Mg [cytoplasm] <=> Mg [extracellular]
   Genes: kb|g.236177.CDS.1100
2. cobalt transport in/out via permease (no H+)
   Co2+ [cytoplasm] <=> Co2+ [extracellular]
   Genes: kb|g.236177.CDS.1100

Lactose and Galactose Uptake and Utilization|Galactosylceramide and Sulfatide metabolism
1. Lactose galactohydrolase, EC 3.2.1.108, 3.2.1.23
   H2O + LACT <=> D-Glucose + Galactose  (cytoplasm)
   Genes: kb|g.236177.CDS.538

Phosphate metabolism|NAD and NADP cofactor biosynthesis global
1. NAD(P) transhydrogenase, EC 1.6.1.1
   NADH [cytoplasm] + 2 H+ [extracellular] + NADP [cytoplasm] <=> 2 H+ [cytoplasm] + NAD [cytoplasm] + NADPH [cytoplasm]
   Genes: kb|g.236177.CDS.152 and (kb|g.236177.CDS.154 or kb|g.236177.CDS.153)
2. NADPH:NAD+ oxidoreductase (B-specific), EC 1.6.1.1, 1.6.1.2
   NAD + NADPH <=> NADH + NADP  (cytoplasm)
   Genes: (kb|g.236177.CDS.154 or kb|g.236177.CDS.153) or kb|g.236177.CDS.152

Dehydrogenase complexes|Glycine cleavage system|Lipoic acid metabolism
1. ATP:lipoate adenylyltransferase, EC 2.7.7.63
   ATP + H+ + Lipoate <=> PPi + Lipoyl-AMP  (cytoplasm)
   Genes: kb|g.236177.CDS.226

Menaquinone and Phylloquinone Biosynthesis|Siderophore enterobactin biosynthesis and ferric enterbactin transport
1. Chorismate hydroxymutase, EC 5.4.4.2, 5.4.99.6
   Chorismate <=> Isochorismate  (cytoplasm)
   Genes: kb|g.236177.CDS.803

Proline, 4-hydroxyproline uptake and utilization|Arginine and Ornithine Degradation
1. L-1-Pyrroline-5-carboxylate:NAD+ oxidoreductase, EC 1.5.1.12
   NAD + 2 H2O + 1-Pyrroline-5-carboxylate <=> H+ + NADH + L-Glutamate  (cytoplasm)
   Genes: kb|g.236177.CDS.199
2. L-Glutamate 5-semialdehyde:NAD+ oxidoreductase, EC 1.5.1.12
   NAD + H2O + L-Glutamate5-semialdehyde => 2 H+ + NADH + L-Glutamate  (cytoplasm)
   Genes: kb|g.236177.CDS.199

Colanic acid biosynthesis
1. GDP-L-fucose:NADP+ 4-oxidoreductase (3,5-epimerizing), EC 1.1.1.271
   NADP + GDP-L-fucose <=> H+ + NADPH + GDP-4-dehydro-D-rhamnose  (cytoplasm)
   Genes: kb|g.236177.CDS.267

Tocopherol Biosynthesis|Pterin carbinolamine dehydratase|Homogentisate pathway of aromatic compound degradation|Aromatic amino acid degradation|Plastoquinone Biosynthesis|Pterin metabolism 3
1. Phenylpyruvate:oxygen oxidoreductase (hydroxylating,decarboxylating), EC 1.13.11.27
   O2 + Phenylpyruvate => 2-Hydroxyphenylacetate + CO2  (cytoplasm)
   Genes: kb|g.236177.CDS.68

Dehydrogenase complexes|Glycolysis and Gluconeogenesis, including Archaeal enzymes|Glycolysis and Gluconeogenesis|Entner-Doudoroff Pathway|Serine-glyoxylate cycle
1. 2-Phospho-D-glycerate hydro-lyase, EC 4.2.1.11
   2-Phospho-D-glycerate <=> H2O + Phosphoenolpyruvate  (cytoplasm)
   Genes: kb|g.236177.CDS.1057

Glycine and Serine Utilization|Serine Biosynthesis|Pyridoxin (Vitamin B6) Biosynthesis
1. 3-Phospho-D-glycerate:NAD+ 2-oxidoreductase, EC 1.1.1.95
   NAD + 3-Phosphoglycerate <=> H+ + NADH + 3-Phosphonooxypyruvate  (cytoplasm)
   Genes: kb|g.236177.CDS.779 or kb|g.236177.CDS.388 or kb|g.236177.CDS.60

High affinity phosphate transporter and control of PHO regulon|P uptake (cyanobacteria)|Phosphate metabolism
1. Orthophosphate-ABC transport, EC 3.6.3.27, 3.A.1.7.-, 7.3.2.1
   ATP [cytoplasm] + H2O [cytoplasm] + Phosphate [extracellular] <=> ADP [cytoplasm] + H+ [cytoplasm] + 2 Phosphate [cytoplasm]
   Genes: kb|g.236177.CDS.429 and kb|g.236177.CDS.431 and kb|g.236177.CDS.430 and kb|g.236177.CDS.428

Quinolinic acid and its derivatives|YgfZ|Cobalt-zinc-cadmium resistance|NAD and NADP cofactor biosynthesis global|NAD regulation
1. quinolinate synthase, EC 2.5.1.72
   H+ + 2 H2O + Phosphate + Quinolinate => Iminoaspartate + Glycerone-phosphate  (cytoplasm)
   Genes: kb|g.236177.CDS.927

Peptidoglycan Biosynthesis|Type IV pilus|Peptidoglycan Biosynthesis 2
1. Peptidoglycan subunit synthesis
   Peptidoglycan polymer (n-1 subunits) + Undecaprenyl-diphospho-N-acetylmuramoyl--N-acetylglucosamine-L-ala-D-glu-meso-2-6-diaminopimeloyl-D-ala-D-ala <=> Bactoprenyl diphosphate + Peptidoglycan polymer (n subunits)  (cytoplasm)
   Genes: kb|g.236177.CDS.1094

YgfZ|De Novo Purine Biosynthesis
1. 2-(Formamido)-N1-(5-phosphoribosyl)acetamidine cyclo-ligase, EC 6.3.3.1
   ATP + 5'-Phosphoribosylformylglycinamidine <=> ADP + H+ + Phosphate + AIR  (cytoplasm)
   Genes: kb|g.236177.CDS.288
2. 5-Phosphoribosylamine:pyrophosphate phosphoribosyltransferase, EC 2.4.2.14
   PPi + L-Glutamate + 5-Phosphoribosylamine => H2O + L-Glutamine + PRPP  (cytoplasm)
   Genes: kb|g.236177.CDS.287

Cysteine Biosynthesis
1. O3-Acetyl-L-serine acetate-lyase (adding hydrogen sulfide), EC 2.5.1.47, 2.5.1.65, 4.2.99.8
   H2S + O-Acetyl-L-serine => H+ + Acetate + L-Cysteine  (cytoplasm)
   Genes: kb|g.236177.CDS.142

Inositol catabolism|Isobutyryl-CoA to Propionyl-CoA Module|Branched chain amino acid degradation regulons|Valine degradation
1. 2-Methyl-3-oxopropanoate:NAD+ oxidoreductase (CoA-propanoylating), EC 1.2.1.27
   CoA + NAD + 3-Oxo-2-methylpropanoate <=> NADH + CO2 + Propionyl-CoA  (cytoplasm)
   Genes: kb|g.236177.CDS.43

Glutamine, Glutamate, Aspartate and Asparagine Biosynthesis
1. L-Glutamate:ammonia ligase (ADP-forming), EC 6.3.1.2
   ATP + L-Glutamate + NH3 => ADP + H+ + Phosphate + L-Glutamine  (cytoplasm)
   Genes: kb|g.236177.CDS.907 or kb|g.236177.CDS.12

Peptidoglycan Biosynthesis|Poly-gamma-glutamate biosynthesis|Peptidoglycan Biosynthesis 2|Glutamine, Glutamate, Aspartate and Asparagine Biosynthesis
1. L-Glutamate racemase, EC 5.1.1.3
   L-Glutamate <=> D-Glutamate  (cytoplasm)
   Genes: kb|g.236177.CDS.141

Fermentations: Lactate|Pentose phosphate pathway|Sugar utilization in Thermotoga|Formaldehyde assimilation: Ribulose monophosphate pathway|Glycolysis and Gluconeogenesis|Entner-Doudoroff Pathway
1. D-Glucose-6-phosphate:NADP+ 1-oxoreductase, EC 1.1.1.49
   NADP + D-glucose-6-phosphate <=> H+ + NADPH + 6-phospho-D-glucono-1-5-lactone  (cytoplasm)
   Genes: kb|g.236177.CDS.28
2. beta-D-Glucose-6-phosphate:NADP+ 1-oxoreductase, EC 1.1.1.49
   NADP + beta-D-Glucose 6-phosphate <=> H+ + NADPH + 6-phospho-D-glucono-1-5-lactone  (cytoplasm)
   Genes: kb|g.236177.CDS.28

Glycine and Serine Utilization|Glycine cleavage system|Photorespiration (oxidative C2 cycle)
1. dihydrolipoylprotein:NAD+ oxidoreductase, EC 1.8.1.4
   NAD + Dihydrolipolprotein <=> H+ + NADH + Lipoylprotein  (cytoplasm)
   Genes: (kb|g.236177.CDS.842 and unknown genes or (kb|g.236177.CDS.842 and kb|g.236177.CDS.847)
2. glycine:lipoylprotein oxidoreductase (decarboxylating and, EC 1.4.4.2
   Glycine + H+ + Lipoylprotein => CO2 + S-Aminomethyldihydrolipoylprotein  (cytoplasm)
   Genes: kb|g.236177.CDS.847

De Novo Pyrimidine Synthesis
1. Carbamoyl-phosphate:L-aspartate carbamoyltransferase, EC 2.1.3.2
   L-Aspartate + Carbamoylphosphate => 2 H+ + Phosphate + N-Carbamoyl-L-aspartate  (cytoplasm)
   Genes: kb|g.236177.CDS.894
2. Orotidine-5'-phosphate carboxy-lyase, EC 4.1.1.23
   H+ + Orotidylic acid => CO2 + UMP  (cytoplasm)
   Genes: kb|g.236177.CDS.888

YgfZ|Histidine Biosynthesis|Zinc regulated enzymes
1. Phosphoribosyl-ATP pyrophosphohydrolase, EC 3.6.1.31
   H2O + Phosphoribosyl-ATP => PPi + Phosphoribosyl-AMP  (cytoplasm)
   Genes: kb|g.236177.CDS.878 and unknown gene
2. 1-(5-phospho-D-ribosyl)-AMP 1,6-hydrolase, EC 3.5.4.19
   H2O + Phosphoribosyl-AMP <=> phosphoribosylformiminoaicar-phosphate  (cytoplasm)
   Genes: kb|g.236177.CDS.878 and unknown gene

Alanine biosynthesis|YgfZ|tRNA modification Bacteria|mcm5s2U biosynthesis in tRNA|Flavohaemoglobin|mnm5U34 biosynthesis bacteria|Fe-cluster assembly|tRNA modification yeast cytoplasmic|tRNA modification Archaea
1. thiazole phosphate synthesis
   ATP + L-Cysteine + 1-deoxy-D-xylulose5-phosphate + L-Tyrosine => PPi + H2O + L-Alanine + CO2 + 4-Hydroxy-benzylalcohol + AMP + 4-Methyl-5--2-phosphoethyl-thiazole  (cytoplasm)
   Genes: unknown genes and (kb|g.236177.CDS.654 or kb|g.236177.CDS.930) and unknown genes

Histidine Biosynthesis|Tryptophan synthesis
1. N-(5'-Phospho-D-ribosylformimino)-5-amino-1-, EC 5.3.1.16
   phosphoribosylformiminoaicar-phosphate <=> phosphoribulosylformimino-AICAR-phosphate  (cytoplasm)
   Genes: kb|g.236177.CDS.1157

Folate Biosynthesis|Folate Biosynthesis (Phoenix Copy)|pyrimidine conversions
1. ATP:deoxyuridine 5'-phosphotransferase, EC 2.7.1.21
   ATP + Deoxyuridine <=> ADP + dUMP  (cytoplasm)
   Genes: kb|g.236177.CDS.868
2. ATP:thymidine 5'-phosphotransferase, EC 2.7.1.21
   ATP + Thymidine <=> ADP + dTMP  (cytoplasm)
   Genes: kb|g.236177.CDS.868

Arginine Biosynthesis extended
1. N2-Acetyl-L-ornithine:2-oxoglutarate aminotransferase, EC 2.6.1.11
   2-Oxoglutarate + N-Acetylornithine <=> L-Glutamate + 2-Acetamido-5-oxopentanoate  (cytoplasm)
   Genes: kb|g.236177.CDS.819

YgfZ|NAD and NADP cofactor biosynthesis global|NAD regulation
1. L-Aspartic acid:oxygen oxidoreductase (deaminating), EC 1.4.3.2, 1.4.3.16
   H2O + O2 + L-Aspartate => NH3 + Oxaloacetate + H2O2  (cytoplasm)
   Genes: kb|g.236177.CDS.1111
2. L-aspartate oxidase, EC 1.4.3.16
   O2 + L-Aspartate => H+ + Iminoaspartate + H2O2  (cytoplasm)
   Genes: kb|g.236177.CDS.1111

Glycolysis and Gluconeogenesis, including Archaeal enzymes|Hexitol degradation|N-Acetyl-Galactosamine and Galactosamine Utilization|Glycolysis and Gluconeogenesis|D-Tagatose and Galactitol Utilization
1. ATP:D-fructose-6-phosphate 1-phosphotransferase, EC 2.7.1.11
   ATP + D-fructose-6-phosphate <=> ADP + D-fructose-1,6-bisphosphate  (cytoplasm)
   Genes: kb|g.236177.CDS.998
2. ATP:Sedoheptulose 7-phosphate 1-phosphotransferase, EC 2.7.1.11
   ATP + Sedoheptulose7-phosphate <=> ADP + Sedoheptulose 1,7-bisphosphate  (cytoplasm)
   Genes: kb|g.236177.CDS.998

Chorismate Synthesis|Phenylalanine and Tyrosine Branches from Chorismate
1. L-arogenate:NAD+ oxidoreductase, EC 1.3.1.43, 1.3.1.79
   NAD + Pretyrosine => NADH + CO2 + L-Tyrosine  (cytoplasm)
   Genes: kb|g.236177.CDS.839
2. L-arogenate:NAD+ oxidoreductase, EC 1.3.1.43, 1.3.1.78, 1.3.1.79
   NADP + Pretyrosine => NADPH + CO2 + L-Tyrosine  (cytoplasm)
   Genes: kb|g.236177.CDS.839

YgfZ|Methionine Biosynthesis|5-FCL-like protein|Acetyl-CoA pathway of CO2 fixation|One-carbon metabolism by tetrahydropterines|Serine-glyoxylate cycle
1. 5-methyltetrahydrofolate:NADP+ oxidoreductase, EC 1.5.1.20, 1.7.99.5
   NADP + 5-Methyltetrahydrofolate <=> H+ + NADPH + 5-10-Methylenetetrahydrofolate  (cytoplasm)
   Genes: kb|g.236177.CDS.1010
2. 5-methyltetrahydrofolate:NAD+ oxidoreductase, EC 1.5.1.20
   NAD + 5-Methyltetrahydrofolate <=> H+ + NADH + 5-10-Methylenetetrahydrofolate  (cytoplasm)
   Genes: kb|g.236177.CDS.1010

Branched-Chain Amino Acid Biosynthesis
1. 2,3-Dihydroxy-3-methylbutanoate hydro-lyase, EC 4.2.1.9
   2,3-Dihydroxy-isovalerate => H2O + 3-Methyl-2-oxobutanoate  (cytoplasm)
   Genes: kb|g.236177.CDS.392 or kb|g.236177.CDS.200
2. (R)-2,3-Dihydroxy-3-methylpentanoate hydro-lyase, EC 4.2.1.9
   2,3-Dihydroxy-3-methylvalerate => H2O + 3MOP  (cytoplasm)
   Genes: kb|g.236177.CDS.392 or kb|g.236177.CDS.200

Threonine and Homoserine Biosynthesis
1. O-Phospho-L-homoserine phospho-lyase (adding water), EC 4.2.3.1, 4.2.99.2
   H2O + O-Phospho-L-homoserine => L-Threonine + H+ + Phosphate  (cytoplasm)
   Genes: kb|g.236177.CDS.123
2. O-Phospho-4-hydroxy-L-threonine phospho-lyase (adding water), EC 4.2.3.1
   H2O + 4-(Phosphonooxy)-threonine => H+ + Phosphate + 4-Hydroxy-L-threonine  (cytoplasm)
   Genes: kb|g.236177.CDS.123

UDP-N-acetylmuramate from Fructose-6-phosphate Biosynthesis|Formaldehyde assimilation: Ribulose monophosphate pathway|Sialic Acid Metabolism
1. L-Glutamine:D-fructose-6-phosphate aminotransferase (hexose, EC 2.6.1.16
   L-Glutamine + D-fructose-6-phosphate <=> L-Glutamate + D-Glucosamine phosphate  (cytoplasm)
   Genes: kb|g.236177.CDS.711

Threonine and Homoserine Biosynthesis|Phenylalanine synthesis|Proline, 4-hydroxyproline uptake and utilization|Aminotransferases:Aromatic Pathway and More, A work in progress|Glutamine, Glutamate, Aspartate and Asparagine Biosynthesis
1. L-Aspartate:2-oxoglutarate aminotransferase, EC 2.6.1.1
   L-Aspartate + 2-Oxoglutarate <=> L-Glutamate + Oxaloacetate  (cytoplasm)
   Genes: kb|g.236177.CDS.760
2. 4-Hydroxy-L-glutamate:2-oxoglutarate aminotransferase, EC 2.6.1.23, 2.6.1.1
   2-Oxoglutarate + 4-Hydroxy-L-glutamate <=> L-Glutamate + 4-Hydroxy-2-oxoglutarate  (cytoplasm)
   Genes: kb|g.236177.CDS.760

Lactose and Galactose Uptake and Utilization
1. ATP:D-galactose 1-phosphotransferase, EC 2.7.1.6
   ATP + Galactose <=> ADP + D-Galactose 1-phosphate  (cytoplasm)
   Genes: kb|g.236177.CDS.688
2. UTP:alpha-D-hexose-1-phosphate uridylyltransferase, EC 2.7.7.10
   UTP + D-Galactose 1-phosphate <=> PPi + UDP-galactose  (cytoplasm)
   Genes: kb|g.236177.CDS.687

Proline, 4-hydroxyproline uptake and utilization|Respiratory dehydrogenases 1
1. Proline dehydrogenase, EC 1.5.99.8
   FAD + L-Proline <=> 1-Pyrroline-5-carboxylate + FADH2  (cytoplasm)
   Genes: kb|g.236177.CDS.199
2. trans-4-Hydroxy-L-proline:NAD+ oxidoreductase, EC 1.5.1.12, 1.5.99.8, 1.5.-.-
   FAD + trans-4-Hydroxy-L-proline <=> FADH2 + 3-Hydroxy-L-1-pyrroline-5-carboxylate  (cytoplasm)
   Genes: kb|g.236177.CDS.199

Methylglyoxal Metabolism|Glutathione-regulated potassium-efflux system and associated functions|Cobalt-zinc-cadmium resistance|Glutathione: Non-redox reactions
1. S-(2-Hydroxyacyl)glutathione hydrolase, EC 3.1.2.6
   H2O + (R)-S-Lactoylglutathione => H+ + GSH + D-Lactate  (cytoplasm)
   Genes: kb|g.236177.CDS.1161 or kb|g.236177.CDS.978 or kb|g.236177.CDS.957

Alanine biosynthesis|Pyruvate Alanine Serine Interconversions
1. L-Alanine racemase, EC 5.1.1.1
   L-Alanine <=> D-Alanine  (cytoplasm)
   Genes: kb|g.236177.CDS.708

Tryptophan synthesis
1. 1-(2-Carboxyphenylamino)-1-deoxy-D-ribulose-5-phosphate, EC 4.1.1.48
   H+ + 1-(2-carboxyphenylamino)-1-deoxyribulose 5-phosphate => H2O + CO2 + Indoleglycerol phosphate  (cytoplasm)
   Genes: kb|g.236177.CDS.1127

Teichoic and lipoteichoic acids biosynthesis
1. Undecaprenyl-diphosphate phosphohydrolase, EC 3.6.1.27
   H2O + Bactoprenyl diphosphate => H+ + Phosphate + Undecaprenylphosphate  (cytoplasm)
   Genes: kb|g.236177.CDS.991

Protein Acetylation and Deacetylation in Bacteria|Methylcitrate cycle|Propionate-CoA to Succinate Module
1. Propanoate:CoA ligase (ADP-forming), EC 6.2.1.13
   ATP + CoA + Propionate <=> ADP + Phosphate + Propionyl-CoA  (cytoplasm)
   Genes: unknown gene and kb|g.236177.CDS.277

Folate Biosynthesis|Folate Biosynthesis (Phoenix Copy)|Pentose phosphate pathway
1. Sedoheptulose-7-phosphate:D-glyceraldehyde-3-phosphate, EC 2.2.1.2
   Glyceraldehyde3-phosphate + Sedoheptulose7-phosphate <=> D-Erythrose4-phosphate + D-fructose-6-phosphate  (cytoplasm)
   Genes: kb|g.236177.CDS.50

Stringent Response, (p)ppGpp metabolism
1. ATP:GTP 3'-pyrophosphotransferase, EC 2.7.6.5
   ATP + GTP <=> AMP + Guanosine 5'-triphosphate,3'-diphosphate  (cytoplasm)
   Genes: kb|g.236177.CDS.959

Methionine Biosynthesis|Carbon monoxide induced hydrogenase
1. 5-Methyltetrahydrofolate:L-homocysteine S-methyltransferase, EC 2.1.1.13, 2.1.1.14
   Homocysteine + 5-Methyltetrahydrofolate <=> L-Methionine + Tetrahydrofolate  (cytoplasm)
   Genes: kb|g.236177.CDS.858

Calvin-Benson cycle|2-phosphoglycolate salvage|Pentose phosphate pathway
1. D-Ribulose-5-phosphate 3-epimerase, EC 5.1.3.1
   D-Ribulose5-phosphate <=> D-Xylulose5-phosphate  (cytoplasm)
   Genes: kb|g.236177.CDS.879

Common Pathway For Synthesis of Aromatic Compounds (DAHP synthase to chorismate)|Chorismate Synthesis|Quinate degradation
1. 3-Dehydroquinate hydro-lyase, EC 4.2.1.10
   5-Dehydroquinate => H2O + 3-Dehydroshikimate  (cytoplasm)
   Genes: kb|g.236177.CDS.899

Folate Biosynthesis|Folate Biosynthesis (Phoenix Copy)|YgfZ
1. 2-Amino-4-hydroxy-6-hydroxymethyl-7,8-dihydropteridine:4-, EC 2.5.1.15
   6-hydroxymethyl dihydropterin + ABEE <=> H2O + Dihydropteroate  (cytoplasm)
   Genes: kb|g.236177.CDS.1115
2. 2-Amino-4-hydroxy-6-hydroxymethyl-7,8-dihydropteridine-, EC 2.5.1.15
   ABEE + 2-Amino-4-hydroxy-6-hydroxymethyl-7-8-dihydropteridinediphosphate => PPi + Dihydropteroate  (cytoplasm)
   Genes: kb|g.236177.CDS.1115

Polyprenyl Diphosphate Biosynthesis|Isoprenoid Biosynthesis
1. Farnesyl diphosphate:Isopentenyl diphosphate farnesyl transferase, EC 2.5.1.-
   Isopentenyldiphosphate + Farnesyldiphosphate => PPi + trans,trans,cis-Geranylgeranyl diphosphate  (cytoplasm)
   Genes: kb|g.236177.CDS.4
2. di-trans,poly-cis-Decaprenyl-diphosphate:isopentenyl-diphosphate, EC 2.5.1.31
   7 Isopentenyldiphosphate + trans,trans,cis-Geranylgeranyl diphosphate => 7 PPi + Bactoprenyl diphosphate  (cytoplasm)
   Genes: kb|g.236177.CDS.4

Beta-Glucoside Metabolism
1. beta-D-Glucoside glucohydrolase, EC 3.2.1.21
   H2O + CELB => 2 beta-D-Glucose  (cytoplasm)
   Genes: kb|g.236177.CDS.472

Terminal cytochrome C oxidases|Terminal cytochrome C oxidases copy
1. cytochrome-c oxidase (H+/e- = 2), EC 1.9.3.1, 1.9.3.1
   6 H+ [cytoplasm] + 0.5 O2 [cytoplasm] + 2 Cytochrome c2+ [cytoplasm] <=> H2O [cytoplasm] + 4 H+ [extracellular] + 2 Cytochrome c3+ [cytoplasm]
   Genes: unknown gene and kb|g.236177.CDS.939 and (kb|g.236177.CDS.932 or kb|g.236177.CDS.306) and (kb|g.236177.CDS.931 or kb|g.236177.CDS.305)
2. Ferrocytochrome-c:oxygen oxidoreductase, EC 1.9.3.1
   4 H+ + O2 + 4 Cytochrome c2+ <=> 2 H2O + 4 Cytochrome c3+  (cytoplasm)
   Genes: (kb|g.236177.CDS.931 or kb|g.236177.CDS.305) or (kb|g.236177.CDS.932 or kb|g.236177.CDS.306) or kb|g.236177.CDS.939

Pyruvate metabolism I: anaplerotic reactions, PEP
1. (S)-Malate:NADP+ oxidoreductase(oxaloacetate-decarboxylating), EC 1.1.1.38, 1.1.1.39, 1.1.1.40, 4.1.1.3
   NADP + L-Malate => NADPH + CO2 + Pyruvate  (cytoplasm)
   Genes: kb|g.236177.CDS.251

Glutamine, Glutamate, Aspartate and Asparagine Biosynthesis|Ammonia assimilation
1. L-Glutamate:NADP+ oxidoreductase (transaminating), EC 1.4.1.13
   NADP + 2 L-Glutamate <=> H+ + NADPH + L-Glutamine + 2-Oxoglutarate  (cytoplasm)
   Genes: kb|g.236177.CDS.1136 and kb|g.236177.CDS.1154

Pyruvate metabolism I: anaplerotic reactions, PEP|Fermentations: Mixed acid|Serine-glyoxylate cycle
1. Orthophosphate:oxaloacetate carboxyl-lyase (phosphorylating), EC 4.1.1.31
   2 H+ + Phosphate + Oxaloacetate <=> H2O + CO2 + Phosphoenolpyruvate  (cytoplasm)
   Genes: kb|g.236177.CDS.1061

N-linked Glycosylation in Bacteria|Lactose and Galactose Uptake and Utilization|Lacto-N-Biose I and Galacto-N-Biose Metabolic Pathway|Rhamnose containing glycans|linker unit-arabinogalactan synthesis
1. UDP-N-acetyl-D-glucosamine 4-epimerase, EC 5.1.3.7
   UDP-N-acetylglucosamine <=> UDP-N-acetyl-D-galactosamine  (cytoplasm)
   Genes: kb|g.236177.CDS.475
2. UDPglucose 4-epimerase, EC 5.1.3.2
   UDP-glucose <=> UDP-galactose  (cytoplasm)
   Genes: kb|g.236177.CDS.475

Phenylalanine and Tyrosine Branches from Chorismate
1. Prephenate hydro-lyase (decarboxylating), EC 4.2.1.51, 4.2.1.91
   H+ + Prephenate => H2O + CO2 + Phenylpyruvate  (cytoplasm)
   Genes: kb|g.236177.CDS.195

Glycerolipid and Glycerophospholipid Metabolism in Bacteria|Glutaredoxins|Glycerol and Glycerol-3-phosphate Uptake and Utilization
1. sn-Glycerol-3-phosphate:NADP+ 2-oxidoreductase, EC 1.1.1.261, 1.1.1.94
   NADP + Glycerol-3-phosphate <=> H+ + NADPH + Glycerone-phosphate  (cytoplasm)
   Genes: kb|g.236177.CDS.325
2. sn-Glycerol-3-phosphate:NAD+ 2-oxidoreductase, EC 1.1.1.8, 1.1.1.94, 1.1.1.261
   NAD + Glycerol-3-phosphate <=> H+ + NADH + Glycerone-phosphate  (cytoplasm)
   Genes: kb|g.236177.CDS.325

De Novo Pyrimidine Synthesis|pyrimidine conversions
1. UMP:pyrophosphate phosphoribosyltransferase, EC 2.4.2.9
   PPi + UMP => PRPP + Uracil  (cytoplasm)
   Genes: (kb|g.236177.CDS.252 or kb|g.236177.CDS.895) and kb|g.236177.CDS.895

Dehydrogenase complexes|Lipoic acid metabolism|Leucine Degradation and HMG-CoA Metabolism|Isoleucine degradation|Branched chain amino acid degradation regulons|Valine degradation
1. 3-methylbutanoyl-CoA:enzyme N6-(dihydrolipoyl)lysine, EC 2.3.1.168
   Isovaleryl-CoA + Dihydrolipoamide <=> CoA + S-(3-Methylbutanoyl)-dihydrolipoamide-E  (cytoplasm)
   Genes: kb|g.236177.CDS.221 or kb|g.236177.CDS.917

Fermentations: Lactate|Acetone Butanol Ethanol Synthesis|Glycerolipid and Glycerophospholipid Metabolism in Bacteria|Fermentations: Mixed acid
1. Glycerol:NAD+ oxidoreductase, EC 1.1.1.1, 1.1.1.2, 1.1.1.21, 1.1.1.72
   NAD + Glycerol <=> H+ + NADH + D-Glyceraldehyde  (cytoplasm)
   Genes: kb|g.236177.CDS.592 or kb|g.236177.CDS.869
2. Ethanol:NAD+ oxidoreductase, EC 1.1.1.1, 1.1.1.71
   NAD + Ethanol <=> Acetaldehyde + H+ + NADH  (cytoplasm)
   Genes: kb|g.236177.CDS.592 or kb|g.236177.CDS.869

De Novo Purine Biosynthesis|Purine conversions
1. 1-(5'-Phosphoribosyl)-5-amino-4-(N-succinocarboxamide)-imidazole, EC 4.3.2.2
   SAICAR <=> Fumarate + AICAR  (cytoplasm)
   Genes: kb|g.236177.CDS.281
2. N6-(1,2-Dicarboxyethyl)AMP AMP-lyase, EC 4.3.2.2
   Adenylosuccinate <=> Fumarate + AMP  (cytoplasm)
   Genes: kb|g.236177.CDS.281

Proline Synthesis|YgfZ|Proline, 4-hydroxyproline uptake and utilization
1. L-Glutamate-5-semialdehyde:NADP+ 5-oxidoreductase (phosphorylationg), EC 1.2.1.41
   Phosphate + NADP + L-Glutamate5-semialdehyde => NADPH + L-Glutamyl 5-phosphate  (cytoplasm)
   Genes: kb|g.236177.CDS.396

Pseudomonas quinolone signal PQS|Chorismate: Intermediate for synthesis of PAPA antibiotics, PABA, anthranilate, 3-hydroxyanthranilate and more.|Tryptophan synthesis
1. Chorismate pyruvate-lyase (amino-accepting), EC 4.1.3.27
   Chorismate + NH3 => H+ + H2O + Pyruvate + Anthranilate  (cytoplasm)
   Genes: kb|g.236177.CDS.1145 and kb|g.236177.CDS.1129
2. Chorismate pyruvate-lyase (amino-accepting), EC 4.1.3.27
   Chorismate + L-Glutamine => H+ + L-Glutamate + Pyruvate + Anthranilate  (cytoplasm)
   Genes: kb|g.236177.CDS.1145 and kb|g.236177.CDS.1129

Dehydrogenase complexes|TCA Cycle|Pyruvate metabolism II: acetyl-CoA, acetogenesis from pyruvate
1. Dihydrolipoamide:NAD+ oxidoreductase, EC 1.8.1.4
   NAD + Dihydrolipoamide <=> H+ + NADH + Lipoamide  (cytoplasm)
   Genes: kb|g.236177.CDS.918

Entner-Doudoroff Pathway
1. D-Glucono-1,5-lactone lactonohydrolase, EC 3.1.1.17
   H2O + Gluconolactone => H+ + GLCN  (cytoplasm)
   Genes: kb|g.236177.CDS.203